# Inositol phosphate metabolism - Buchnera aphidicola Ak (Acyrthosiphon kondoi)
KEGG pathway bak00562
Organism: Buchnera aphidicola Ak (Acyrthosiphon kondoi) (Prokaryotes > Bacteria > Enterobacteria > Buchnera)
Genes are placed on KEGG's reference pathway by orthology. The organism may not use every step.
Class: Metabolism > Carbohydrate metabolism

Reactions:
- 1D-myo-Inositol 3-phosphate => myo-Inositol. 1D-myo-Inositol 3-phosphate + H2O <=> myo-Inositol + Orthophosphate (R01187, EC 3.1.3.25). Catalysed by myo-inositol-1(or 4)-monophosphatase: suhB (BAKON_287).
- Inositol 1-phosphate => myo-Inositol. Inositol 1-phosphate + H2O <=> myo-Inositol + Orthophosphate (R01185, EC 3.1.3.25). Catalysed by myo-inositol-1(or 4)-monophosphatase: suhB.
- Glycerone phosphate => D-Glyceraldehyde 3-phosphate. D-Glyceraldehyde 3-phosphate <=> Glycerone phosphate (R01015, EC 5.3.1.1). Catalysed by triosephosphate isomerase (TIM): tpiA (BAKON_309).
- myo-Inositol 4-phosphate => myo-Inositol. myo-Inositol 4-phosphate + H2O <=> myo-Inositol + Orthophosphate (R01186, EC 3.1.3.25). Catalysed by myo-inositol-1(or 4)-monophosphatase: suhB.
